Organism: Saccharomyces cerevisiae
Category: Metabolite Pathway / Metabolic

Summary:
The biosynthesis of cardiolipin (CL) begins in the endoplasmic reticulum. Glycerone phosphate interacts with an NADPH resulting in the release of NADP and glycerol 3-phosphate. Glycerol 3-phosphate reacts with glycerol-3-phosphate O-acyltransferase resulting in the release of 1-acyl-sn-glycerol 3-phosphate (lysophosphatidic acid or LysoPA). The resulting compound reacts with an acyl-CoA via lysophosphatidate acyltransferase, resulting in the release of a phosphatidic acid (PA or 1,2-diacyl-sn-glycerol 3-phosphate). Phosphatidic acid is transported to the mitochondrial outer membrane. Once in, it gets transported into the mitochondrial inner membrane. The phosphatidic acid reacts with cytidine triphosphate through a phosphatidate cytidyltransferase resulting in the release of a CDP-diacylglycerol (CDP-DG). The resulting compound reacts with a glycerol 3-phosphate through a CDP-diacylglycerol-glycerol-3-phosphate 3-phosphatidyltransferase resulting in the release of cytidine monophosphate and phosphatidylglycerophosphate (PGP). PGP reacts with phosphatidylglycerophosphatase GEP4 resulting in the release of phosphatidylglycerol (PG). PG reacts with a CDP-DG through a cardiolipin synthase resulting in the release of CL and cytidine monophosphate. Cardiolipin remodelling begins with the removal of an acyl chain to form 1-monolysocardiolipin (1-MLCL) via the lipase Cld1p. This is followed by the enzyme Taz1p transferring an acyl chain from a phospholipid (e.g. phosphatidylcholine) to reform cardiolipin.

Reactions:
1. Hydrogen Ion + Glycerone phosphate + NADPH => NADP + Glycerol 3-phosphate
2. (2E)-Hexadecenoyl-CoA + Glycerol 3-phosphate => Coenzyme A + 1-palmitoylglycerol 3-phosphate; catalysed by Glycerol-3-phosphate O-acyltransferase (GPT2, SCT1)
3. Palmityl-CoA + 1-palmitoylglycerol 3-phosphate => Coenzyme A + PA(10:0/14:1(11Z)); catalysed by oleoyl-CoA: lysophosphatidate acyltransferase (LOA1, ALE1, TGL4, SLC1, TGL5)
4. Transport: PA(10:0/14:1(11Z)) [Endoplasmic Reticulum] => PA(10:0/14:1(11Z)) [Mitochondrial Outer Membrane]; transporter: ERMES COMPLEX (MMM1, MDM12, MDM10, MDM34)
5. Transport: PA(10:0/14:1(11Z)) [Mitochondrial Outer Membrane] => PA(10:0/14:1(11Z)) [Inner Membrane]; transporter: Ups1/Mdm35p heterodimer (UPS1, MDM35)
6. Cytidine triphosphate + Hydrogen Ion + PA(10:0/14:1(11Z)) => CDP-DG(10:0/14:1(11Z)) + Pyrophosphate; catalysed by Phosphatidate cytidylyltransferase (CDS1, TAM41); EC 2.7.7.41
7. CDP-DG(10:0/14:1(11Z)) + Glycerol 3-phosphate => Cytidine monophosphate + PGP(16:0/16:0) + Hydrogen Ion; catalysed by CDP-diacylglycerol--glycerol-3-phosphate 3-phosphatidyltransferase (PGS1); EC 2.7.8.5
8. Water + PGP(16:0/16:0) => PG(16:0/16:0) + Phosphate; catalysed by Phosphatidylglycerophosphatase GEP4, mitochondrial (GEP4); EC 3.1.3.27
9. CDP-DG(16:0/20:1(13Z)) + PG(16:0/16:0) => Cytidine monophosphate + Hydrogen Ion + CL(10:0/14:1(11Z)/16:0/20:1(13Z)); catalysed by Cardiolipin synthase (CMP-forming) (CRD1); EC 2.7.8.41
10. CL(10:0/14:1(11Z)/16:0/20:1(13Z)) => CL(10:0/14:1(11Z)/16:0/20:1(13Z)) (the change is not specified)
11. CL(10:0/14:1(11Z)/16:0/20:1(13Z)) => 1-MLCL(0:0/16:0/16:0/16:0); catalysed by lipase Cldp1 (CENPK1137D_3078)
12. 1-MLCL(0:0/16:0/16:0/16:0) => 2-MLCL(16:0/16:0/16:0/0:0)
13. 2-MLCL(16:0/16:0/16:0/0:0) => 2-MLCL(16:0/16:0/16:0/0:0) (the change is not specified)
14. 2-MLCL(16:0/16:0/16:0/0:0) => CL(10:0/14:1(11Z)/16:0/20:1(13Z)); catalysed by transacylase Taz1p (CENPK1137D_1833)

Proteins:
Glycerol-3-phosphate O-acyltransferase 2 (GPT2, P36148); Glycerol-3-phosphate O-acyltransferase 1 (SCT1, P32784); acyl-CoA:lyso-phospholipid acyltransferase (ALE1, Q08548); Probable 1-acyl-sn-glycerol-3-phosphate acyltransferase (SLC1, P33333); Lipase 4 (TGL4, P36165); Lysophosphatidic acid:oleoyl-CoA acyltransferase 1 (LOA1, Q06508); Lipase 5 (TGL5, Q12043); CDP-diacylglycerol--glycerol-3-phosphate 3-phosphatidyltransferase (PGS1, P25578); Phosphatidate cytidylyltransferase, mitochondrial (TAM41, P53230); Phosphatidylglycerophosphatase GEP4, mitochondrial (GEP4, P38812); Protein UPS1, mitochondrial (UPS1, Q05776); Mitochondrial distribution and morphology protein 34 (MDM34, P53083); Phosphatidate cytidylyltransferase (CDS1, P38221); Mitochondrial distribution and morphology protein 35 (MDM35, O60200); Maintenance of mitochondrial morphology protein 1 (MMM1, P41800); Mitochondrial distribution and morphology protein 10 (MDM10, P18409); Mitochondrial distribution and morphology protein 12 (MDM12, Q92328); Cardiolipin synthase (CMP-forming) (CRD1, Q07560); lipase Cldp1 (CENPK1137D_3078, N1P9W4); transacylase Taz1p (CENPK1137D_1833, N1NWI7)

Metabolites:
(2E)-Hexadecenoyl-CoA; 1-MLCL(0:0/16:0/16:0/16:0); 1-palmitoylglycerol 3-phosphate; 2-MLCL(16:0/16:0/16:0/0:0); CDP-DG(10:0/14:1(11Z)); CDP-DG(16:0/20:1(13Z)); CL(10:0/14:1(11Z)/16:0/20:1(13Z)); Coenzyme A; Cytidine monophosphate; Cytidine triphosphate; Glycerol 3-phosphate; Glycerone phosphate; Hydrogen Ion; NADP; NADPH; PA(10:0/14:1(11Z)); PG(16:0/16:0); PGP(16:0/16:0); Palmityl-CoA; Phosphate; Pyrophosphate; Water

References:
PMID 8196651, PMID 7961476, PMID 15210723, PMID 7476212, PMID 8789261, PMID 9169874, PMID 11544256, PMID 8196765, PMID 24374639, PMID 7608137, PMID 1332308, PMID 8972579, PMID 8203164

Pathway: Cardiolipin Biosynthesis CL(10:0/14:1(11Z)/16:0/20:1(13Z)) (SMP0003528, PW004326)